Thiamine metabolism in Onion yellows phytoplasma OY-M
Subsystem of KBase model GCF_000009845.1, a genome-scale metabolic model of Onion yellows phytoplasma OY-M. It holds 4 reactions.
The model file names no subsystems; reactions are grouped by the subsystem or pathway that their identifiers have in BiGG, VMH, KEGG or MetaCyc, so a group may be only a fragment of its pathway.

- ADP + H+ + 4-Methyl-5--2-phosphoethyl-thiazole → ATP + 4-Methyl-5--2-hydroxyethyl-thiazole in the cytosol. ATP:4-methyl-5-(2-hydroxyethyl)-thiazole 2-phosphotransferase (EC 2.7.1.50), no gene assigned.
- H+ + Toxopyrimidine + 4-Methyl-5--2-hydroxyethyl-thiazole → H2O + Thiamin in the cytosol. Thiamin hydrolase (EC 3.5.99.2), no gene assigned.
- 2 Phosphate + 2 H+ + Thiamin → 2 H2O + TPP in the cytosol. thiamin diphosphatase, extracellular, no gene assigned.
- Pyruvate + H+ + Glyceraldehyde3-phosphate → CO2 + 1-deoxy-D-xylulose5-phosphate in the cytosol. 1-Deoxy-D-xylulose-5-phosphate pyruvate-lyase (carboxylating) (EC 2.2.1.7), no gene assigned.